Alanine and aspartate metabolism in Bacillus cereus Rock1 15
Subsystem of AGORA2 Bacillus cereus Rock1 15, a genome-scale metabolic model of Bacillus cereus Rock1 15, version 2.01. It holds 16 reactions and 36 genes.

- L-alanine + H2O + NAD+ => H+ + NADH + Ammonium + Pyruvate in the cytosol. L-alanine dehydrogenase (EC 1.4.1.1), encoded by 526982.3.1351.peg or 526982.3.5817.peg.
- 2-methyl-3-oxopropanoate + L-alanine <=> (S)-3-aminoisobutyric acid + Pyruvate in the cytosol. ala-L[c]:3-oxopropanoate aminotransferase (EC 2.6.1.18), encoded by WP_000643833.1 or WP_000312927.1. MetaNetX MNXR6030.
- L-alanine <=> D-alanine in the cytosol. Alanine Racemase (EC 5.1.1.1), encoded by 526982.3.3173.peg or 526982.3.4662.peg. Rhea 20252; KEGG R00401; MetaNetX MNXR95693.
- 2 D-alanine + ATP => ADP + D-Alanyl-D-alanine + H+ + phosphate in the cytosol. D-alanine--D-alanine ligase (EC 6.3.2.4), no gene assigned. MetaNetX MNXR614.
- D-alanine + FAD + H2O => FADH2 + Ammonium + Pyruvate in the cytosol. D-Amino acid dehydrogenase (EC 1.4.99.1), encoded by BCERE0018_RS12495. MetaNetX MNXR82105.
- 4-hydroxy-2-oxoglutarate(2-) + D-aspartate <=> erythro-4-hydroxy-L-glutamate(1-) + Oxaloacetate in the cytosol. D-Aspartate:2-oxoglutarate aminotransferase, encoded by WP_000643833.1 or WP_000312927.1.
- 2-Oxoglutarate + L-aspartate <=> L-glutamate + Oxaloacetate in the cytosol. Aspartate Transaminase (EC 2.6.1.1), encoded by 526982.3.2711.peg or 526982.3.286.peg or 526982.3.3095.peg or 526982.3.3668.peg or 526982.3.3699.peg or 526982.3.3804.peg or 526982.3.3868.peg or 526982.3.4194.peg. Rhea 21827; KEGG R00355; MetaNetX MNXR96079.
- D-aspartate + H2O + O2 => Hydrogen peroxide + Ammonium + Oxaloacetate in the cytosol. D-Aspartate Oxidase, encoded by WP_001215261.1.
- N-acetyl-L-aspartate(2-) + H2O => Acetate + L-aspartate in the cytosol. N-Acetyl-L-Aspartate Amidohydrolase (EC 3.5.1.15), encoded by BCERE0018_RS10185. MetaNetX MNXR101806.
- L-aspartate + ATP + L-citrulline => AMP + N(omega)-(L-Arginino)succinate + H+ + Diphosphate in the cytosol. Argininosuccinate Synthase (EC 6.3.4.5), encoded by 526982.3.5824_23.peg. Rhea 10935; KEGG R01954; MetaNetX MNXR95949.
- N(omega)-(L-Arginino)succinate <=> L-arginine + Fumarate in the cytosol. Argininosuccinate Lyase (EC 4.3.2.1), encoded by 526982.3.4669_26.peg or 526982.3.5823_26.peg or 526982.3.798_25.peg. Rhea 24023; KEGG R01086; MetaNetX MNXR95948.
- L-aspartate + ATP + L-glutamine + H2O => AMP + L-asparagine + L-glutamate + H+ + Diphosphate in the cytosol. Asparagine Synthase (Glutamine-Hydrolysing) (EC 6.3.5.4), encoded by 526982.3.2253_14.peg or 526982.3.2876_11.peg or 526982.3.3309_12.peg. Rhea 12231; KEGG R00578; MetaNetX MNXR96059.
- L-asparagine + H2O => L-aspartate + Ammonium in the cytosol. L-Asparagine Amidohydrolase / Cyanoamino Acid Metabolism / Nitrogen Metabolism Ec:3.5.1.1 Ec:3.5.1.38, encoded by 526982.3.1430_16.peg or 526982.3.2661_15.peg. MetaNetX MNXR81754.
- L-aspartate + ATP + Ammonium => AMP + L-asparagine + H+ + Diphosphate in the cytosol. asparagine synthetase (EC 6.3.1.1), encoded by 526982.3.2931.peg. MetaNetX MNXR81756.
- L-aspartate + ATP + Ammonium => ADP + L-asparagine + H+ + phosphate in the cytosol. L Aspartate ammonia ligase ADP forming, irreversible, encoded by WP_000886566.1.
- L-aspartate => Fumarate + Ammonium in the cytosol. L-aspartase (EC 4.3.1.1), encoded by BCERE0018_RS28135 or WP_001058997.1 or BCERE0018_RS02815 or WP_001251923.1 or WP_000562170.1 or BCERE0018_RS08235 or WP_033666107.1 or BCERE0018_RS08230. Rhea 16604; KEGG R00490; MetaNetX MNXR96099.